Pathway: Starch and sucrose metabolism - Labrenzia sp. VG12
KEGG pathway labr00500
Organism: Labrenzia sp. VG12 (Prokaryotes > Bacteria > Alphaproteobacteria > Labrenzia)
Derived from the reference map by orthology, which does not show that the pathway is active here.
Class: Metabolism > Carbohydrate metabolism

## Reactions
- D-Glucose 1-phosphate => UDP-glucose. UTP + D-Glucose 1-phosphate <=> Diphosphate + UDP-glucose (R00289, EC 2.7.7.9). Catalysed by UTP--glucose-1-phosphate uridylyltransferase: galU (CHH27_05710).
- UDP-glucose => Amylose. UDP-glucose + Amylose <=> UDP + Amylose (R00292, EC 2.4.1.11). Catalysed by glycogen synthase: CHH27_23465.
- D-Glucose 1-phosphate <=> D-Glucose 6-phosphate (R08639, EC 5.4.2.2). Catalysed by phosphomannomutase / phosphoglucomutase: CHH27_24175.
- D-Glucose 1-phosphate => CDP-glucose. CTP + D-Glucose 1-phosphate <=> Diphosphate + CDP-glucose (R00956, EC 2.7.7.33). Catalysed by glucose-1-phosphate cytidylyltransferase: rfbF (CHH27_20950).
- D-Glucose => D-Glucose 6-phosphate. ATP + D-Glucose <=> ADP + D-Glucose 6-phosphate (R00299, EC 2.7.1.2). Catalysed by glucokinase: CHH27_24080, CHH27_20515.
- D-Glucose 6-phosphate <=> D-Fructose 6-phosphate (R00771, EC 5.3.1.9). Catalysed by glucose-6-phosphate isomerase: CHH27_10585.
- Cellobiose => D-Glucose. Cellobiose + H2O <=> 2 D-Glucose (R00306, EC 3.2.1.21). Catalysed by beta-glucosidase: CHH27_11225.
- Cellobiose => 6-Phospho-beta-D-glucosyl-(1,4)-D-glucose. Protein N(pi)-phospho-L-histidine + Cellobiose <=> Protein histidine + 6-Phospho-beta-D-glucosyl-(1,4)-D-glucose (R11172, EC 2.7.1.205). Catalysed by cellobiose PTS system EIIC component: CHH27_27130.
- Cellulose => Cellodextrin. Cellulose + H2O <=> Cellulose + Cellodextrin (R11307, EC 3.2.1.4). Catalysed by endoglucanase: CHH27_23460, CHH27_03190.
- Cellodextrin => Cellobiose + D-Glucose. Cellodextrin + (n-2) H2O <=> (n-2) D-Glucose + Cellobiose (R02887, EC 3.2.1.21). Catalysed by beta-glucosidase: CHH27_11225.
- Cellodextrin <=> Cellobiose (R11308, EC 3.2.1.4). Catalysed by endoglucanase: CHH27_23460, CHH27_03190.
- Maltose => D-Glucose. Maltose + H2O <=> 2 D-Glucose (R00028, EC 3.2.1.20). Catalysed by alpha-glucosidase: CHH27_24780, CHH27_16880.
- Sucrose 6'-phosphate => Sucrose. Sucrose 6'-phosphate + H2O <=> Sucrose + Orthophosphate (R00805, EC 3.1.3.24). Catalysed by sucrose-6-phosphatase: CHH27_00885.
- Sucrose => D-Glucose + D-Fructose. Sucrose + H2O <=> D-Fructose + D-Glucose (R00801, EC 3.2.1.20, 3.2.1.26). Catalysed by alpha-glucosidase: CHH27_24780, CHH27_16880; beta-fructofuranosidase: CHH27_00880.
- D-Fructose => D-Fructose 6-phosphate. ATP + D-Fructose <=> ADP + D-Fructose 6-phosphate (R00760, EC 2.7.1.4). Catalysed by fructokinase: CHH27_10560, CHH27_03715.
- Sucrose 6-phosphate => D-Fructose + D-Glucose 6-phosphate. Sucrose 6-phosphate + H2O <=> D-Fructose + D-Glucose 6-phosphate (R03921, EC 3.2.1.26). Catalysed by beta-fructofuranosidase: CHH27_00880.
- beta-D-Glucoside => D-Glucose. beta-D-Glucoside + H2O <=> D-Glucose + ROH (R03527, EC 3.2.1.21). Catalysed by beta-glucosidase: CHH27_11225.
